2676752.3 (emmamglass/Gardnerella_Pangenome): Pentose phosphate pathway
Organism: Bifidobacteriaceae bacterium NR044
13 reactions and 17 genes.
The model file names no subsystems; reactions are grouped by the subsystem or pathway that their identifiers have in BiGG, VMH, KEGG or MetaCyc, so a group may be only a fragment of its pathway.
Gene identifiers with a prefix, such as salx:SALLE_v1c03860, appear to be sequence matches in KEGG and can belong to other species.

reaction | equation | compartment | EC | gene rule | PMID
Phosphoglucomutase | Ribose 1-phosphate <-> alpha-D-Ribose 5-phosphate | cytosol | 5.4.2.2, 5.4.2.7 | salx:SALLE_v1c03860 or gva:HMPREF0424_0298 | -
Transketolase | D-Xylulose5-phosphate + alpha-D-Ribose 5-phosphate <-> Glyceraldehyde3-phosphate + Sedoheptulose7-phosphate | cytosol | 2.2.1.1 | gva:HMPREF0424_0902 or apv:Apar_0129 | -
D-Fructose 6-phosphate:D-glyceraldehyde-3-phosphate glycolaldehyde transferase | D-Xylulose5-phosphate + D-Erythrose4-phosphate <-> 6-O-phosphonato-beta-D-fructofuranose + Glyceraldehyde3-phosphate | cytosol | 2.2.1.1 | gva:HMPREF0424_0902 or apv:Apar_0129 | -
Transaldolase | Glyceraldehyde3-phosphate + Sedoheptulose7-phosphate <-> D-fructose-6-phosphate + D-Erythrose4-phosphate | cytosol | 2.2.1.2 | gva:HMPREF0424_0903 | -
Ribokinase | D-Ribose + ATP <-> ADP + H+ + ribose-5-phosphate | cytosol | 2.7.1.15 | gvg:HMPREF0421_20202 or svi:Svir_18020 or phau:PH4a_17015 | -
5-phosphoribose isomerase | ribose-5-phosphate <-> D-Ribulose5-phosphate | cytosol | 5.3.1.6 | gva:HMPREF0424_0296 | -
Erythrose-4-Phosphate Epimerase | D-Ribulose5-phosphate <-> D-Xylulose5-phosphate | cytosol | 5.1.3.1 | gva:HMPREF0424_0803 | -
D-Xylulose 5-Phosphate D-Glyceraldehyde-3-Phosphate-Lyase (Adding Phosphate; Acetyl-Phosphate-Forming) | Phosphate + D-Xylulose5-phosphate -> H2O + Glyceraldehyde3-phosphate + Acetylphosphate | cytosol | 4.1.2.22, 4.1.2.9 | gva:HMPREF0424_0625 | -
Phosphogluconate Dehydrogenase (Decarboxylating) | NADP + 6-Phospho-D-gluconate <-> NADPH + CO2 + D-Ribulose5-phosphate | cytosol | 1.1.1.351, 1.1.1.44 | gva:HMPREF0424_0180 or snu:SPNA45_01674 | -
5-phosphoribose pyrophosphorylase | ATP + ribose-5-phosphate <-> AMP + H+ + PRPP | cytosol | 2.7.6.1 | gva:HMPREF0424_1015 or gva:HMPREF0424_1175 | -
Deoxyribokinase | deoxyribose-5-phosphate + ADP + H+ <-> Thyminose + ATP | cytosol | 2.7.1.15 | gvg:HMPREF0421_20202 or svi:Svir_18020 or phau:PH4a_17015 | -
6-phosphoglucose dehydrogenase | NADP + beta-D-Glucose 6-phosphate <-> NADPH + H+ + 6-phospho-D-glucono-1-5-lactone | cytosol | 1.1.1.49 | gva:HMPREF0424_0185 | -
6-Phosphogluconolactonase | 6-phospho-D-glucono-1-5-lactone + H2O <-> 6-Phospho-D-gluconate + H+ | cytosol | 3.1.1.31 | gva:HMPREF0424_0183 | -